Pathway: Ubiquinone and other terpenoid-quinone biosynthesis - Duncaniella sp. C9
KEGG pathway duq00130
Organism: Duncaniella sp. C9 (Prokaryotes > Bacteria > Bacteroidota > Duncaniella)
The steps and any description are KEGG's general ones. This genome's genes are matched to them by orthology.
Only part of this genome's gene assignments is listed here.
Class: Metabolism > Metabolism of cofactors and vitamins

Reactions:
* Isochorismate => 2-Succinyl-5-enolpyruvyl-6-hydroxy-3-cyclohexene-1-carboxylate. Isochorismate + 2-Oxoglutarate <=> 2-Succinyl-5-enolpyruvyl-6-hydroxy-3-cyclohexene-1-carboxylate + CO2 (R08165, EC 2.2.1.9). Catalysed by 2-succinyl-5-enolpyruvyl-6-hydroxy-3-cyclohexene-1-carboxylate synthase: menD (E7745_01405), menD (E7745_10595).
* 2-Succinylbenzoyl-CoA <=> 1,4-Dihydroxy-2-naphthoyl-CoA. 2-Succinylbenzoyl-CoA <=> 1,4-Dihydroxy-2-naphthoyl-CoA + H2O (R07263, EC 4.1.3.36). Catalysed by naphthoate synthase: menB (E7745_07375).
* 2-Methoxy-6-all-trans-polyprenyl-1,4-benzoquinol => 5-Methoxy-2-methyl-3-(all-trans-polyprenyl)benzene-1,4-diol. S-Adenosyl-L-methionine + 2-Methoxy-6-all-trans-polyprenyl-1,4-benzoquinol <=> S-Adenosyl-L-homocysteine + 5-Methoxy-2-methyl-3-(all-trans-polyprenyl)benzene-1,4-diol (R09737, EC 2.1.1.201). Catalysed by demethylmenaquinone methyltransferase / 2-methoxy-6-polyprenyl-1,4-benzoquinol methylase: ubiE (E7745_03015).
* 1,4-Dihydroxy-2-naphthoate + all-trans-Polyprenyl diphosphate => Demethylmenaquinol. all-trans-Polyprenyl diphosphate + 1,4-Dihydroxy-2-naphthoate <=> Demethylmenaquinol + Diphosphate + CO2 (R10757, EC 2.5.1.74). Catalysed by 1,4-dihydroxy-2-naphthoate polyprenyltransferase: menA (E7745_02070).
* Demethylmenaquinol => Menaquinol. Demethylmenaquinol + S-Adenosyl-L-methionine <=> Menaquinol + S-Adenosyl-L-homocysteine (R09736, EC 2.1.1.163). Catalysed by demethylmenaquinone methyltransferase / 2-methoxy-6-polyprenyl-1,4-benzoquinol methylase: ubiE.
* 2-Polyprenyl-6-methoxy-1,4-benzoquinone + S-Adenosyl-L-methionine <=> 2-Polyprenyl-3-methyl-6-methoxy-1,4-benzoquinone + S-Adenosyl-L-homocysteine (R08774). Catalysed by demethylmenaquinone methyltransferase / 2-methoxy-6-polyprenyl-1,4-benzoquinol methylase: ubiE.
